# Cardiolipin Biosynthesis CL(18:1(9Z)/20:2(11Z,14Z)/14:0/14:0) (SMP0653654)

Organism: Rattus norvegicus
Category: Metabolite Pathway / Metabolic
Propagated by homology from SMP0215141

## Description
Cardiolipin (CL) is an important component of the inner mitochondrial membrane where it constitutes about 20% of the total lipid composition. It is essential for the optimal function of numerous enzymes that are involved in mitochondrial energy metabolism (Wikipedia). Cardiolipin biosynthesis occurs mainly in the mitochondria, but there also exists an alternative synthesis route for CDP-diacylglycerol that takes place in the endoplasmic reticulum. This second route may supplement this pathway. All membrane-localized enzymes are coloured dark green in the image. First, dihydroxyacetone phosphate (or glycerone phosphate) from glycolysis is used by the cytosolic enzyme glycerol-3-phosphate dehydrogenase [NAD(+)] to synthesize sn-glycerol 3-phosphate. Second, the mitochondrial outer membrane enzyme glycerol-3-phosphate acyltransferase esterifies an acyl-group to the sn-1 position of sn-glycerol 3-phosphate to form 1-acyl-sn-glycerol 3-phosphate (lysophosphatidic acid or LPA). Third, the enzyme 1-acyl-sn-glycerol-3-phosphate acyltransferase converts LPA into phosphatidic acid (PA or 1,2-diacyl-sn-glycerol 3-phosphate) by esterifying an acyl-group to the sn-2 position of the glycerol backbone. PA is then transferred to the inner mitochondrial membrane to continue cardiolipin synthesis. Fourth, magnesium-dependent phosphatidate cytidylyltransferase catalyzes the conversion of PA into CDP-diacylglycerol. Fifth, CDP-diacylglycerol--glycerol-3-phosphate 3-phosphatidyltransferase synthesizes phosphatidylglycerophosphate (PGP). Sixth, phosphatidylglycerophosphatase and protein-tyrosine phosphatase dephosphorylates PGP to form phosphatidylglycerol (PG). Last, cardiolipin synthase catalyzes the synthesis of cardiolipin by transferring a phosphatidyl group from a second CDP-diacylglycerol to PG. It requires a divalent metal cation cofactor.

## References
PMID 15057822, PMID 22673903, PMID 15489334, PMID 15632090